One subsystem of SRR9205990.asm1 (Gibbons-Lab/2021_microbiome_course_data), a genome-scale metabolic model of an organism or community that the file does not name: 20 reactions and 15 genes.
The model file names no subsystems; reactions are grouped by the subsystem or pathway that their identifiers have in BiGG, VMH, KEGG or MetaCyc, so a group may be only a fragment of its pathway.

- (R)-2,3-Dihydroxy-3-methylbutanoate -> 3-Methyl-2-oxobutanoate + H2O in the cytosol. Dihydroxy-acid dehydratase (2,3-dihydroxy-3-methylbutanoate) (EC 4.2.1.9), encoded by k141_45_31.
- 3-Methyl-2-oxobutanoate + Acetyl-CoA + H2O -> 3-Carboxy-3-hydroxy-4-methylpentanoate + CoA + H+ in the cytosol. 2-isopropylmalate synthase (EC 2.3.3.13), encoded by k141_45_24 or k141_45_27.
- 2-Isopropylmaleate + H2O <-> 3-Carboxy-3-hydroxy-4-methylpentanoate in the cytosol. 2-isopropylmalate hydratase (EC 4.2.1.33), encoded by k141_45_25 or k141_45_26 or (k141_45_25 and k141_45_26).
- 2-Oxoglutarate + L-Valine <-> 3-Methyl-2-oxobutanoate + L-Glutamate in the cytosol. Valine transaminase (EC 2.6.1.42, 2.6.1.6), encoded by k141_33_52 or k141_49_102.
- 3-Methyl-2-oxobutanoate + L-Alanine <-> Pyruvate + L-Valine in the cytosol. Valine-pyruvate aminotransferase (EC 2.6.1.66), encoded by k141_23_77.
- 2-Oxobutanoate + H+ + Pyruvate -> (S)-2-Aceto-2-hydroxybutanoate + CO2 in the cytosol. 2-aceto-2-hydroxybutanoate synthase (EC 2.2.1.6), encoded by k141_45_32.
- (S)-2-Aceto-2-hydroxybutanoate + H+ + NADPH <-> (R)-2,3-Dihydroxy-3-methylpentanoate + NADP+ in the cytosol. Ketol-acid reductoisomerase (2-Acetolactate) (EC 1.1.1.86), encoded by k141_45_34.
- (R)-2,3-Dihydroxy-3-methylpentanoate -> (S)-3-Methyl-2-oxopentanoate + H2O in the cytosol. Dihydroxy-acid dehydratase (2,3-dihydroxy-3-methylpentanoate) (EC 4.2.1.9), encoded by k141_45_31.
- 2-Oxoglutarate + L-Isoleucine <-> (S)-3-Methyl-2-oxopentanoate + L-Glutamate in the cytosol. Isoleucine transaminase (EC 2.6.1.42), encoded by k141_33_52.
- 2-Oxoglutarate + L-Leucine <-> 4-Methyl-2-oxopentanoate + L-Glutamate in the cytosol. Leucine transaminase (EC 2.6.1.42, 2.6.1.6, 2.6.1.67), encoded by k141_33_52.
- H+ + 2 Pyruvate -> (S)-2-Acetolactate + CO2 in the cytosol. Acetolactate synthase (EC 2.2.1.6), encoded by k141_45_32.
- (R)-2,3-Dihydroxy-3-methylbutanoate + NADP+ <-> (S)-2-Acetolactate + H+ + NADPH in the cytosol. Ketol-acid reductoisomerase (2,3-dihydroxy-3-methylbutanoate) (EC 1.1.1.383, 1.1.1.86), encoded by k141_45_34.
- 2 methylbutyraldehyde + NADH <-> H+ + Isobutanol + NAD+ in the cytosol. IBHH, encoded by k141_23_7 or k141_6_3.
- 3-Carboxy-2-hydroxy-4-methylpentanoate + NAD+ -> 3-Carboxy-4-methyl-2-oxopentanoate + H+ + NADH in the cytosol. 3-isopropylmalate dehydrogenase (EC 1.1.1.85), encoded by k141_45_28.
- 3-Carboxy-4-methyl-2-oxopentanoate + H+ -> 4-Methyl-2-oxopentanoate + CO2 in the cytosol. 2-Oxo-4-methyl-3-carboxypentanoate decarboxylation (EC 1.1.1.85), encoded by k141_33_52 or k141_45_28 (can also be spontaneous).
- 3-Carboxy-2-hydroxy-4-methylpentanoate <-> 2-Isopropylmaleate + H2O in the cytosol. 3-isopropylmalate dehydratase (EC 4.2.1.33), encoded by k141_45_25 or k141_45_26 or (k141_45_25 and k141_45_26).
- FAD + 2-methylbutanoyl-CoA -> Trans-2-Methylbut-2-enoyl-CoA + FADH2 + 4 H+ in the cytosol. MB2CFO, encoded by k141_49_154.
- 2-Methyl-3-oxopropanoate + CoA + NAD+ -> CO2 + NADH + Propanoyl-CoA in the cytosol. Methylmalonate semialdehyde dehydrogenase (EC 1.2.1.27), no gene assigned.
- L-Threonine -> 2-Oxobutanoate + Ammonium in the cytosol. L-threonine deaminase (EC 4.3.1.19), encoded by k141_23_79 or k141_45_32.
- 2-Oxobutanoate + Hydroxy ethyl Thiamin diphosphate -> (S)-2-Aceto-2-hydroxybutanoate + Thiamine diphosphate in the cytosol. Isoleucine biosynthesi step i, encoded by k141_45_32.

Subsystem: Valine, leucine, and isoleucine metabolism